One subsystem of Lactobacillus rhamnosus strain R19-3 (Tjmoutinho/Lactobacillus), a genome-scale metabolic model of Lacticaseibacillus rhamnosus: 3 reactions and 3 genes.
The model file names no subsystems; reactions are grouped by the subsystem or pathway that their identifiers have in BiGG, VMH, KEGG or MetaCyc, so a group may be only a fragment of its pathway.

1. trans-3-Chloro-2-propene-1-ol:NAD+ oxidoreductase, EC 1.1.1.1
   NAD + trans-3-Chloro-2-propene-1-ol <-> NADH + H+ + 3-Chloroallyl aldehyde  (cytosol)
   Genes: 47715_._137_._peg_._1291 or 47715_._137_._peg_._508

2. cis-3-Chloro-2-propene-1-ol:NAD+ oxidoreductase, EC 1.1.1.1
   NAD + cis-3-Chloro-2-propene-1-ol <-> NADH + H+ + cis-3-Chloroallyl aldehyde  (cytosol)
   Genes: 47715_._137_._peg_._1291 or 47715_._137_._peg_._508

3. dichloromethane chloride-lyase (adding H2O; chloride-hydrolysing; formaldehyde-forming), EC 4.5.1.3
   H2O + Dichloromethane <-> Formaldehyde + 2 H+ + 2 Cl-  (cytosol)
   Genes: 47715_._137_._peg_._388

Genes: 47715_._137_._peg_._1291, 47715_._137_._peg_._508, 47715_._137_._peg_._388

Subsystem: Chloroalkane and chloroalkene degradation